AGORA2 Bifidobacterium longum longum BBMN68: Vitamin B2 metabolism
Organism: Bifidobacterium longum longum BBMN68
6 reactions and 8 genes.

reaction | equation | compartment | EC | gene rule | PMID
FERO: Ferroxidase | 4 Fe2+ + 4 H+ + O2 -> 4 Fe3+ + 2 H2O | cytosol | 1.16.3.1 | 890402.8.peg.1394 | -
GTPDPK: GTP diphosphokinase | ATP + GTP -> AMP + Guanosine 3-diphosphate 5-triphosphate + H+ | cytosol | 2.7.6.5 | 890402.8.peg.341 or 890402.8.peg.305 | -
NTD5_a: 5-Nucleotidase (dTMP) | H2O + NMN -> phosphate + N-Ribosylnicotinamide | cytosol | 3.1.3.35, 3.1.3.5, 3.1.3.89 | 890402.8.peg.56 or 890402.8.peg.68 or 890402.8.peg.67 | -
RBFK: Riboflavin Kinase | ATP + Riboflavin -> ADP + FMN + H+ | cytosol | 2.7.1.26 | 890402.3.1711_17_19.peg | -
FMNAT: FMN Adenylyltransferase | ATP + FMN + H+ -> FAD + Diphosphate | cytosol | 2.7.7.2 | 890402.3.1711_17_19.peg | -
FMNRx2: FMN reductase | FMN + H+ + NADPH -> Reduced FMN + NADP+ | cytosol | 1.5.1.29 | 890402.8.peg.1484 | -

Genes: 890402.8.peg.1394, 890402.3.1711_17_19.peg, 890402.8.peg.1484, 890402.8.peg.341, 890402.8.peg.305, 890402.8.peg.56, 890402.8.peg.68, 890402.8.peg.67